Valine, leucine and isoleucine degradation in Staphylococcus condimenti
Subsystem of 70255.15 (emmamglass/ProbioticsAndWomensHealth), a genome-scale metabolic model of Staphylococcus condimenti. It holds 15 reactions and 13 genes.
The model file names no subsystems; reactions are grouped by the subsystem or pathway that their identifiers have in BiGG, VMH, KEGG or MetaCyc, so a group may be only a fragment of its pathway.
Identifiers like scv:A4G25_08360 are KEGG genes, often of other species, which seem to stand in for this genome's matching genes.

1. L-3-Amino-isobutanoate:2-oxoglutarate aminotransferase (rxn02926_c), EC 2.6.1.22
   L-3-Amino-isobutyrate + 2-Oxoglutarate <=> 3-Oxo-2-methylpropanoate + L-Glutamate  (cytosol)
   Genes: scv:A4G25_08360

2. Valine Transaminase (rxn38055_c), EC 2.6.1.42, 2.6.1.6
   L-Valine + 2-Oxoglutarate <=> 3-Methyl-2-oxobutanoate + L-Glutamate  (cytosol)
   Genes: scv:A4G25_06605

3. Isoleucine Transaminase (rxn38053_c), EC 2.6.1.42
   L-Isoleucine + 2-Oxoglutarate <=> 3MOP + L-Glutamate  (cytosol)
   Genes: scv:A4G25_06605

4. BRANCHED-CHAINAMINOTRANSFERLEU-RXN (rxn38054_c), EC 2.6.1.42, 2.6.1.6, 2.6.1.67
   L-Leucine + 2-Oxoglutarate <=> 4MOP + L-Glutamate  (cytosol)
   Genes: scv:A4G25_06605

5. 3-methyl-2-oxobutanoate dehydrogenase, 4-Methyl-2-oxopentanoate transforming (rxn35554_c), EC 1.2.4.4
   TPP + H+ + 4MOP <=> 3-Methyl-1-hydroxybutyl-TPP + CO2  (cytosol)
   Genes: scv:A4G25_01780 or sta:STHERM_c19760 or scv:A4G25_01775

6. 3-methyl-2-oxobutanoate dehydrogenase, 3-Methyl-2-oxopentanoate transforming (rxn35553_c), EC 1.2.4.4
   TPP + H+ + 3MOP <=> 2-Methyl-1-hydroxybutyl-TPP + CO2  (cytosol)
   Genes: scv:A4G25_01780 or sta:STHERM_c19760 or scv:A4G25_01775

7. 3-methyl-2-oxobutanoate dehydrogenase (rxn35549_c), EC 1.2.4.4
   TPP + H+ + 3-Methyl-2-oxobutanoate <=> CO2 + 2-Methyl-1-hydroxypropyl-TPP  (cytosol)
   Genes: scv:A4G25_01780 or sta:STHERM_c19760 or scv:A4G25_01775

8. 3-methyl-2-oxobutanoate dehydrogenase, 2-Methyl-1-hydroxypropyl-ThPP transforming (rxn35551_c), EC 1.2.4.4
   2-Methyl-1-hydroxypropyl-TPP + Lipoamide <=> TPP + S-(2-Methylpropionyl)-dihydrolipoamide  (cytosol)
   Genes: scv:A4G25_01780 or sta:STHERM_c19760 or scv:A4G25_01775

9. Dihydrolipoyllysine-Residue (2-Methylpropanoyl)Transferase, Isobutyryl-Coa Forming (rxn35538_c), EC 2.3.1.168
   CoA + S-(2-Methylpropionyl)-dihydrolipoamide <=> Isobutyryl-CoA + Dihydrolipoamide  (cytosol)
   Genes: scv:A4G25_01785

10. (S)-Methylmalonate semialdehyde:NAD+ oxidoreductase (rxn32720_c), EC 1.2.1.3
   H2O + NAD + 3-Oxo-2-methylpropanoate <=> Methylmalonate + NADH + 2 H+  (cytosol)
   Genes: scv:A4G25_09705 or scv:A4G25_12615 or scv:A4G25_12040 or scv:A4G25_09700

11. 3-Hydroxy-2-methylpropanoate:NAD+ oxidoreductase (rxn35544_c), EC 1.1.1.31, 1.1.1.35
   (2R)-3-hydroxy-2-methylpropanoate + NAD <=> (2S)-2-methyl-3-oxopropanoate + NADH + H+  (cytosol)
   Genes: rhj:HZY79_16025

12. Acetyl-Coa C-Acyltransferase (rxn33120_c), EC 2.3.1.16, 2.3.1.9
   2-Methylacetoacetyl-CoA + CoA <=> Acetyl-CoA + Propionyl-CoA  (cytosol)
   Genes: scv:A4G25_08175

13. (S)-3-Hydroxyisobutyryl-CoA hydro-lyase (rxn02949_c), EC 4.2.1.17
   Methacrylyl-CoA + H2O <=> (S)-3-Hydroxyisobutyryl-CoA  (cytosol)
   Genes: dex:HWD60_13890

14. Enoyl-Coa Hydratase, 3-Hydroxyisovaleryl-Coa Forming (rxn35541_c), EC 4.2.1.17
   H2O + Dimethylacryloyl-CoA <=> 3-Hydroxyisovaleryl-CoA  (cytosol)
   Genes: dex:HWD60_13890

15. Unsaturated Acyl-Coa Hydratase (rxn37861_c), EC 4.2.1.17
   2-methyl-3-hydroxy-butyryl-CoA <=> Tiglyl-CoA + H2O  (cytosol)
   Genes: dex:HWD60_13890

Genes: scv:A4G25_08360, rhj:HZY79_16025, scv:A4G25_09705, scv:A4G25_12615, scv:A4G25_12040, scv:A4G25_09700, scv:A4G25_06605, scv:A4G25_01780, sta:STHERM_c19760, scv:A4G25_01775, scv:A4G25_08175, dex:HWD60_13890, scv:A4G25_01785